# beta-Lactam resistance - Pseudomonas syringae pv. tagetis
KEGG pathway psyi01501
Organism: Pseudomonas syringae pv. tagetis (Prokaryotes > Bacteria > other Gammaproteobacteria > Pseudomonas)
Derived from the reference map by orthology, which does not show that the pathway is active here.
Class: Human Diseases > Drug resistance: antimicrobial

## Interactions and regulation (reference wiring, genes placed by orthology)
  MME58_07010 [oprD] activates beta-Lactam antibiotics.
  beta-Lactam antibiotics inhibits MME58_01635 [mrcA], mrdA, MME58_20995 [ftsI] and the complex of MME58_20520 [acrB] + MME58_14570 [acrA]/MME58_20515 [acrA] + adeC group (adeC, MME58_02350 [tolC], MME58_03620 [tolC], MME58_04630 [tolC], MME58_14560 [oprM]).
  beta-Lactam antibiotics indirectly activates MME58_20865 [ampG] and MME58_03425 [oppB].
  MME58_03425 [oppB] indirectly activates nagZ.
  MME58_20865 [ampG] indirectly activates nagZ.
  MME58_17215 [ampC] inhibits beta-Lactam antibiotics.

## Genes
  MME58_07010: OprD family porin [K18093; EC 3.4.21.-]
  MME58_20865: AmpG family muropeptide MFS transporter [K08218]
  nagZ (MME58_16820): beta-N-acetylhexosaminidase [K01207; EC 3.2.1.52]
  MME58_17215: beta-lactamase [K01467; EC 3.5.2.6]
  MME58_03425: hypothetical protein [K15581]
  MME58_14570: efflux RND transporter periplasmic adaptor subunit [K03585]
  MME58_20515: efflux RND transporter periplasmic adaptor subunit [K03585]
  MME58_20520: efflux RND transporter permease subunit [K18138]
  MME58_14560: efflux transporter outer membrane subunit [K18139]
  adeC (MME58_20525): AdeC/AdeK/OprM family multidrug efflux complex outer membrane factor [K18139]
  MME58_02350: TolC family outer membrane protein [K12340]
  MME58_03620: TolC family protein [K12340]
  MME58_04630: TolC family outer membrane protein [K12340]
  MME58_01635: penicillin-binding protein 1A [K05366; EC 2.4.99.28, 3.4.16.4]
  mrdA (MME58_12185): penicillin-binding protein 2 [K05515; EC 3.4.16.4]
  mrdA (MME58_22390): penicillin-binding protein 2 [K05515; EC 3.4.16.4]
  MME58_20995: penicillin-binding protein 2 [K03587; EC 3.4.16.4]
